One subsystem of Lactobacillus salivarius strain CCuG2753OB (Tjmoutinho/Lactobacillus), a genome-scale metabolic model of Ligilactobacillus salivarius: 3 reactions and 4 genes.
The model file names no subsystems; reactions are grouped by the subsystem or pathway that their identifiers have in BiGG, VMH, KEGG or MetaCyc, so a group may be only a fragment of its pathway.

1. ATP:acetate phosphotransferase, EC 2.7.2.1, 2.7.2.15
   ATP + Acetate <-> ADP + Acetylphosphate  (cytosol)
   Genes: 1624__SBML_DOTBSBML_DOT__peg_._129 or 1624__SBML_DOTBSBML_DOT__peg_._1635

2. acetyl-CoA:phosphate acetyltransferase, EC 2.3.1.8
   Phosphate + Acetyl-CoA <-> CoA + Acetylphosphate  (cytosol)
   Genes: 1624__SBML_DOTBSBML_DOT__peg_._1675

3. L-arginine:taurine amidinotransferase, EC 2.1.4.1
   L-Arginine + Taurine <-> Ornithine + Taurocyamine  (cytosol)
   Genes: 1624__SBML_DOTBSBML_DOT__peg_._689

Subsystem: Taurine and hypotaurine metabolism